One subsystem of KBase model GCF_000025485.1, a genome-scale metabolic model of Allochromatium vinosum DSM 180: 10 reactions and 16 genes.
The model file names no subsystems; reactions are grouped by the subsystem or pathway that their identifiers have in BiGG, VMH, KEGG or MetaCyc, so a group may be only a fragment of its pathway.

1. L-Aspartic acid:oxygen oxidoreductase (deaminating), EC 1.4.3.16, 1.4.3.2
   H2O + O2 + L-Aspartate => NH3 + H2O2 + Oxaloacetate  (cytosol)
   Genes: ALVIN_RS08555

2. L-Aspartate:2-oxoglutarate aminotransferase, EC 2.6.1.1
   2-Oxoglutarate + L-Aspartate <=> L-Glutamate + Oxaloacetate  (cytosol)
   Genes: ALVIN_RS11365 and ALVIN_RS01795

3. L-glutamine:D-fructose-6-phosphate isomerase (deaminating), EC 2.6.1.16
   L-Glutamine + D-fructose-6-phosphate <=> L-Glutamate + D-Glucosamine phosphate  (cytosol)
   Genes: ALVIN_RS01205 and ALVIN_RS00245

4. L-Glutamate:ammonia ligase (ADP-forming), EC 6.3.1.2
   ATP + NH3 + L-Glutamate => ADP + Phosphate + L-Glutamine + H+  (cytosol)
   Genes: ALVIN_RS14965

5. L-aspartate:L-glutamine amido-ligase (AMP-forming), EC 6.3.5.4
   H2O + ATP + L-Aspartate + L-Glutamine => PPi + AMP + L-Glutamate + 2 H+ + L-Asparagine  (cytosol)
   Genes: ALVIN_RS13595 and ALVIN_RS08995 and ALVIN_RS09545 and ALVIN_RS08025

6. L-Glutamate:NADP+ oxidoreductase (transaminating), EC 1.4.1.13
   NADP + 2 L-Glutamate <=> NADPH + 2-Oxoglutarate + L-Glutamine + H+  (cytosol)
   Genes: ALVIN_RS00165 and ALVIN_RS00160

7. L-Glutamine amidohydrolase, EC 3.5.1.2, 3.5.1.38, 6.3.5.4
   H2O + L-Glutamine => NH3 + L-Glutamate  (cytosol)
   Genes: ALVIN_RS03930

8. L-Alanine:glyoxylate aminotransferase, EC 2.6.1.44
   L-Alanine + Glyoxalate <=> Pyruvate + Glycine  (cytosol)
   Genes: ALVIN_RS02730

9. L-Citrulline:L-aspartate ligase (AMP-forming), EC 6.3.4.5
   ATP + L-Aspartate + Citrulline <=> PPi + AMP + 2 H+ + L-Argininosuccinate  (cytosol)
   Genes: ALVIN_RS11620

10. 2-(Nomega-L-arginino)succinate arginine-lyase (fumarate-forming), EC 4.3.2.1
   L-Argininosuccinate <=> L-Arginine + Fumarate  (cytosol)
   Genes: ALVIN_RS02470

Subsystem: Alanine, aspartate and glutamate metabolism